Cardiolipin Biosynthesis CL(i-15:0/i-15:0/a-17:0/i-18:0) (PW451406)

Organism: Homo sapiens
Category: Metabolic

Summary
Cardiolipin (CL) is an important component of the inner mitochondrial membrane where it constitutes about 20% of the total lipid composition. It is essential for the optimal function of numerous enzymes that are involved in mitochondrial energy metabolism (Wikipedia). Cardiolipin biosynthesis occurs mainly in the mitochondria, but there also exists an alternative synthesis route for CDP-diacylglycerol that takes place in the endoplasmic reticulum. This second route may supplement this pathway. All membrane-localized enzymes are coloured dark green in the image. First, dihydroxyacetone phosphate (or glycerone phosphate) from glycolysis is used by the cytosolic enzyme glycerol-3-phosphate dehydrogenase [NAD(+)] to synthesize sn-glycerol 3-phosphate. Second, the mitochondrial outer membrane enzyme glycerol-3-phosphate acyltransferase esterifies an acyl-group to the sn-1 position of sn-glycerol 3-phosphate to form 1-acyl-sn-glycerol 3-phosphate (lysophosphatidic acid or LPA). Third, the enzyme 1-acyl-sn-glycerol-3-phosphate acyltransferase converts LPA into phosphatidic acid (PA or 1,2-diacyl-sn-glycerol 3-phosphate) by esterifying an acyl-group to the sn-2 position of the glycerol backbone. PA is then transferred to the inner mitochondrial membrane to continue cardiolipin synthesis. Fourth, magnesium-dependent phosphatidate cytidylyltransferase catalyzes the conversion of PA into CDP-diacylglycerol. Fifth, CDP-diacylglycerol--glycerol-3-phosphate 3-phosphatidyltransferase synthesizes phosphatidylglycerophosphate (PGP). Sixth, phosphatidylglycerophosphatase and protein-tyrosine phosphatase dephosphorylates PGP to form phosphatidylglycerol (PG). Last, cardiolipin synthase catalyzes the synthesis of cardiolipin by transferring a phosphatidyl group from a second CDP-diacylglycerol to PG. It requires a divalent metal cation cofactor.

Reactions among these elements
1. Dihydroxyacetone phosphate + NADH => Glycerol 3-phosphate + NAD; enzyme: Glycerol-3-phosphate dehydrogenase [NAD(+)], cytoplasmic (GPD1)
2. Isopentadecanoyl-CoA + Glycerol 3-phosphate => Coenzyme A + LysoPA(i-15:0/0:0); enzyme: Glycerol-3-phosphate acyltransferase

Proteins
Glycerol-3-phosphate dehydrogenase [NAD(+)], cytoplasmic (GPD1, P21695); 1-Acyl-sn-glycerol-3-phosphate acyltransferase epsilon (AGPAT5, Q9NUQ2); Phosphatidate cytidylyltransferase 2 (CDS2, O95674); CDP-diacylglycerol--glycerol-3-phosphate 3-phosphatidyltransferase, mitochondrial (PGS1, Q32NB8); Phosphatidylglycerophosphatase and protein-tyrosine phosphatase 1 (PTPMT1, Q8WUK0); Cardiolipin synthase (CRLS1, Q9UJA2); Glycerol-3-phosphate acyltransferase

Genes in the diagram
GPAM

Metabolites
CDP-DG(a-17:0/i-18:0); CDP-DG(i-15:0/i-15:0); Coenzyme A; Cytidine monophosphate; Cytidine triphosphate; Dihydroxyacetone phosphate; Glycerol 3-phosphate; Hydrogen Ion; Isopentadecanoyl-CoA; LysoPA(i-15:0/0:0); NAD; NADH; PA(i-15:0/i-15:0); PG(16:0/16:0); Phosphate; Pyrophosphate; Water

References
PMID 16678169, PMID 21173190, PMID 22409430, PMID 16460752